One subsystem of EMBL GEMs Allobaculum stercoricanis DSM 13633, a genome-scale metabolic model of Allobaculum stercoricanis DSM 13633: 12 reactions and 16 genes.
The model file names no subsystems; reactions are grouped by the subsystem or pathway that their identifiers have in BiGG, VMH, KEGG or MetaCyc, so a group may be only a fragment of its pathway.

- D-Erythrose 4-phosphate + H2O + Phosphoenolpyruvate => 2-Dehydro-3-deoxy-D-arabino-heptonate 7-phosphate + Phosphate in the cytosol. 3-deoxy-D-arabino-heptulosonate 7-phosphate synthetase (EC 2.5.1.54), encoded by ALLST_RS0103010 [WP_019892573_1] or aroF [WP_019892961_1].
- 2-Dehydro-3-deoxy-D-arabino-heptonate 7-phosphate => 3-Dehydroquinate + Phosphate in the cytosol. 3-dehydroquinate synthase (EC 4.2.3.4), encoded by ALLST_RS0100025 [WP_019891907_1].
- 3-Dehydroquinate => 3-Dehydroshikimate + H2O in the cytosol. 3-dehydroquinate dehydratase, irreversible (EC 4.2.1.10), encoded by aroD [WP_019892964_1].
- 3-Dehydroshikimate + H+ + NADPH <=> NADP+ + Shikimate in the cytosol. Shikimate dehydrogenase (EC 1.1.1.282), encoded by aroE [WP_019892966_1].
- ATP + Shikimate => ADP + H+ + Shikimate 5-phosphate in the cytosol. Shikimate kinase (EC 2.7.1.71), encoded by ALLST_RS0104850 [WP_019892965_1].
- Phosphoenolpyruvate + Shikimate 5-phosphate <=> 5-O-(1-Carboxyvinyl)-3-phosphoshikimate + Phosphate in the cytosol. 3-phosphoshikimate 1-carboxyvinyltransferase (EC 2.5.1.19), encoded by WP_083921976.1.
- 5-O-(1-Carboxyvinyl)-3-phosphoshikimate => Chorismate + Phosphate in the cytosol. Chorismate synthase (EC 4.2.3.5), encoded by aroC [WP_019891906_1].
- Chorismate => Prephenate in the cytosol. Chorismate mutase (EC 5.4.99.5), encoded by ALLST_RS0100030 [WP_019891908_1] or ALLST_RS0102345 [WP_019892424_1] or aroF [WP_019892961_1].
- NAD+ + Prephenate => 3-(4-Hydroxyphenyl)pyruvate + CO2 + NADH in the cytosol. Prephenate dehydrogenase (EC 1.3.1.12), encoded by ALLST_RS0100010 [WP_019891904_1].
- 2-Oxoglutarate + L-Tyrosine <=> 3-(4-Hydroxyphenyl)pyruvate + L-Glutamate in the cytosol. Tyrosine transaminase (EC 2.6.1.1, 2.6.1.5, 2.6.1.57), encoded by hisH [WP_019892500_1] or ALLST_RS0105305 [WP_019893051_1] or ALLST_RS0106325 [WP_019893277_1] or WP_083921996.1 or WP_083922030.1.
- 2-Oxoglutarate + L-Phenylalanine <=> L-Glutamate + Phenylpyruvate in the cytosol. Phenylalanine transaminase (EC 2.6.1.9), encoded by hisH [WP_019892500_1] or ALLST_RS0105305 [WP_019893051_1] or ALLST_RS0106325 [WP_019893277_1] or WP_083921996.1 or WP_083922030.1.
- H+ + Prephenate => CO2 + H2O + Phenylpyruvate in the cytosol. Prephenate dehydratase (EC 4.2.1.91), encoded by ALLST_RS0100030 [WP_019891908_1].

Subsystem: Tyrosine, Tryptophan, and Phenylalanine Metabolism